blankName (saracardoso/Metabolic_Models): Vitamin A metabolism
Organism: Homo sapiens
6 reactions and 7 genes.

1. Lecithin Retinol Acyltransferase (MAR01501)
   PC-LD pool + retinol => 2-lysolecithin pool + retinyl-ester  (cytosol)
   Genes: LRAT
   Evidence: PMID 14596594, 1503811, 15474300

2. Lecithin Retinol Acyltransferase (11-Cis) (MAR01506), EC 1.14.14.1
   11-cis-retinol + PC-LD pool => 2-lysolecithin pool + retinyl-ester  (cytosol)
   Evidence: PMID 1503811 Closed in the default model.

3. Lecithin Retinol Acyltransferase (9-Cis) (MAR01507), EC 5.4.99.7
   9-cis-retinol + PC-LD pool => 2-lysolecithin pool + Fatty Acid 9-Cis-Retinol  (cytosol)
   Evidence: PMID 1503811 Closed in the default model.

4. Retinol Dehydrogenase (9-Cis, NADPH) (MAR01690), EC 1.1.1.105
   9-cis-retinol + NADP+ => 9-cis-retinal + H+ + NADPH  (cytosol)
   Genes: RDH11 or RDH8 or RDH12 or RDH13 or SDR16C5 or RDH14
   Evidence: PMID 12226107, 12372410, 12435598, 1503811, 15258582, 15322982 Closed in the default model.

5. RE1906C (MAR02993), EC 2.5.1.18
   9-cis-retinal + H+ + NADPH + O2 => 4-OH-retinal + H2O + NADP+  (cytosol)
   Evidence: PMID 9647871 Closed in the default model.

6. RE1905C (MAR02960), EC 2.5.1.18
   11-cis-retinal + H+ + NADPH + O2 => 4-OH-9-cis-retinal + H2O + NADP+  (cytosol)
   Evidence: PMID 9647871 Closed in the default model.